One subsystem of iCHO3K_cho_generic (LewisLabUCSD/iCHO3K), a genome-scale metabolic model of an organism or community that the file does not name: 129 reactions and 85 genes.

1. Glutathione Peroxidase
   2 reduced glutathione + 5(s)-hydroperoxyeicosatetraenoic acid => h2o + oxidized glutathione + 5(s)-hete  (mitochondrion)
   Genes: 100756109 or 100754867 or 100775000 or 100765235 or 100751356 or 100766519 or 100764638 or 100766810 or 100771188

2. RE3476
   NADP+ + 5(s)-hete <=> H+ + NADPH + 5-oxo-(6e,8z,11z,14z)-eicosatetraenoic acid  (mitochondrion)
   Genes: 100771290

3. RE3526
   o2 + 2 5-oxo-(6e,8z,11z,14z)-eicosatetraenoic acid => 2 5-oxo-12(s)-hydroxy-eicosa-6e,8z,10e,14z-tetraenoate  (mitochondrion)

4. RE3470
   NADP+ + leukotriene b4(1-) <=> H+ + NADPH + 5-oxo-12(s)-hydroxy-eicosa-6e,8z,10e,14z-tetraenoate  (mitochondrion)
   Genes: 100771290

5. RE3525
   o2 + 2 5(s)-hete => 2 leukotriene b4(1-)  (mitochondrion)

6. Arachidonate 15-Lipoxygenase
   o2 + arachidonate => 15-hydroperoxyeicosatetraenoic acid  (nucleus)
   Genes: 100764916 or 100754473

7. RE3033
   o2 + 15-hydroperoxyeicosatetraenoic acid => hydrogen peroxide + 5(s),6(s)-epoxy-15(s)-hydroxy-7e,9e,11z,13e-eicosatetraenoic acid anion; 5(s),6(s)-epoxy-15(s)-hete  (nucleus)
   Genes: 100772492

8. Microsomal Epoxide Hydrolase
   h2o + 5(s),6(s)-epoxy-15(s)-hydroxy-7e,9e,11z,13e-eicosatetraenoic acid anion; 5(s),6(s)-epoxy-15(s)-hete <=> lipoxin a4(1-)  (nucleus)
   Genes: 100757328 or 100750792

9. RE3038
   h2o + 5(s),6(s)-epoxy-15(s)-hydroxy-7e,9e,11z,13e-eicosatetraenoic acid anion; 5(s),6(s)-epoxy-15(s)-hete <=> lipoxin b4(1-)  (nucleus)

10. RE3036
   15-hydroperoxyeicosatetraenoic acid <=> 14,15-dihete  (nucleus)

11. RE3044
   o2 + 2 14,15-dihete => 2 lipoxin b4(1-)  (nucleus)
   Genes: 100772492

12. Arachidonate 15-Lipoxygenase
   o2 + arachidonic acid => 15-hydroperoxyeicosatetraenoic acid  (endoplasmic reticulum)
   Genes: 100764916 or 100754473

13. RE3033
   o2 + 15-hydroperoxyeicosatetraenoic acid => hydrogen peroxide + 5(s),6(s)-epoxy-15(s)-hydroxy-7e,9e,11z,13e-eicosatetraenoic acid anion; 5(s),6(s)-epoxy-15(s)-hete  (endoplasmic reticulum)

14. RE3038
   h2o + 5(s),6(s)-epoxy-15(s)-hydroxy-7e,9e,11z,13e-eicosatetraenoic acid anion; 5(s),6(s)-epoxy-15(s)-hete <=> lipoxin b4(1-)  (endoplasmic reticulum)
   Genes: 100750792 or 100758590

15. RE3040
   h2o + 5(s),6(s)-epoxy-15(s)-hydroxy-7e,9e,11z,13e-eicosatetraenoic acid anion; 5(s),6(s)-epoxy-15(s)-hete <=> lipoxin a4(1-)  (endoplasmic reticulum)
   Genes: 100758590 or 100750792

16. Arachidonate 15-Lipoxygenase
   o2 + arachidonic acid => 15s-hydroperoxyeicosatetraenoate  (peroxisome)
   Genes: 100764916 or 100754473

17. Arachidonate 5-Lipoxygenase
   o2 + 15s-hydroperoxyeicosatetraenoate => hydrogen peroxide + 5(s),6(s)-epoxy-15(s)-hydroxy-7e,9e,11z,13e-eicosatetraenoic acid anion; 5(s),6(s)-epoxy-15(s)-hete  (peroxisome)
   Genes: 100772492

18. RE3038
   h2o + 5(s),6(s)-epoxy-15(s)-hydroxy-7e,9e,11z,13e-eicosatetraenoic acid anion; 5(s),6(s)-epoxy-15(s)-hete <=> lipoxin b4(1-)  (peroxisome)
   Genes: 100757328

19. RE3040
   h2o + 5(s),6(s)-epoxy-15(s)-hydroxy-7e,9e,11z,13e-eicosatetraenoic acid anion; 5(s),6(s)-epoxy-15(s)-hete <=> lipoxin a4(1-)  (peroxisome)
   Genes: 100761937 or 100753937 or 100757328

20. Unspecific Monooxygenase
   11,12,15-trihydroxyeicosatrienoic acid <=> h2o + 11,12-epoxy-15s-hydroxy-5z,8z,13e-eicosatrienoic acid  (cytosol)
   Genes: 100766524 or 100750508 or 100766524 or 100754462 or 100765891 or 100765057 or 100769024 or 100759241 or 100751269 or 100755851 or 100769255 or 100761779 or 100766524 or 100766524 or 100772193 or 100766854 or 100763166 or 100771787 or 100772358 or 100774146

21. HMR_0991
   15-hydroperoxyeicosatetraenoic acid <=> 11,12-epoxy-15s-hydroxy-5z,8z,13e-eicosatrienoic acid  (cytosol)
   Genes: 100766524 or 100750508 or 100766524 or 100754462 or 100765891 or 100765057 or 100769024 or 100759241 or 100751269 or 100755851 or 100769255 or 100761779 or 100766524 or 100766524 or 100772193 or 100766854 or 100763166 or 100771787 or 100772358 or 100774146

22. Unspecific Monooxygenase
   11,14,15-trihydroxy-5z,8z,12e-eicosatrienoic acid <=> h2o + 11-hydroxy-14,15-epoxy-5z,8z,12e-eicosatrienoic acid  (cytosol)
   Genes: 100766524 or 100750508 or 100766524 or 100754462 or 100765891 or 100765057 or 100769024 or 100759241 or 100751269 or 100755851 or 100769255 or 100761779 or 100766524 or 100766524 or 100772193 or 100766854 or 100763166 or 100771787 or 100772358 or 100774146

23. Unspecific Monooxygenase
   11-hydroxy-14,15-epoxy-5z,8z,12e-eicosatrienoic acid <=> 15-hydroperoxyeicosatetraenoic acid  (cytosol)
   Genes: 100766524 or 100750508 or 100766524 or 100754462 or 100765891 or 100765057 or 100769024 or 100759241 or 100751269 or 100755851 or 100769255 or 100761779 or 100766524 or 100766524 or 100772193 or 100766854 or 100763166 or 100771787 or 100772358 or 100774146

24. Glutathione: 15-HPETE Oxidoreductase
   h2o + oxidized glutathione + 15s-hydroxy-5z,8z,11z,13e-eicosatetraenoic acid <=> 2 reduced glutathione + 15-hydroperoxyeicosatetraenoic acid  (cytosol)
   Genes: 100756109 or 100754867 or 100775000 or 100765235 or 100751356 or 100766519 or 100764638 or 100766810 or 100771188

25. RE3033
   o2 + 15-hydroperoxyeicosatetraenoic acid => hydrogen peroxide + 5(s),6(s)-epoxy-15(s)-hydroxy-7e,9e,11z,13e-eicosatetraenoic acid anion; 5(s),6(s)-epoxy-15(s)-hete  (cytosol)

26. RE3038
   h2o + 5(s),6(s)-epoxy-15(s)-hydroxy-7e,9e,11z,13e-eicosatetraenoic acid anion; 5(s),6(s)-epoxy-15(s)-hete <=> lipoxin b4(1-)  (cytosol)
   Genes: 100757328 or 100761937 or 100753937

27. RE3040
   h2o + 5(s),6(s)-epoxy-15(s)-hydroxy-7e,9e,11z,13e-eicosatetraenoic acid anion; 5(s),6(s)-epoxy-15(s)-hete <=> lipoxin a4(1-)  (cytosol)
   Genes: 100757328 or 100761937 or 100753937

28. RE3036
   15-hydroperoxyeicosatetraenoic acid <=> 14,15-dihete  (cytosol)
   Genes: 100754187

29. RE3044
   o2 + 2 14,15-dihete => 2 lipoxin b4(1-)  (cytosol)

30. GapFill-R07034
   2 reduced glutathione + 5-hydroperoxy-6-trans-8,11,14-cis-eicosatetraenoate <=> h2o + oxidized glutathione + 5(s)-hete  (cytosol)
   Genes: 100751356 or 100756109 or 100764638 or 100766519 or 100766810 or 100771188 or 100775000

31. RE3474
   H+ + o2 + NADPH + 5(s)-hete => h2o + NADP+ + 20-hydroxy-5s-hete  (cytosol)

32. RE3475
   o2 + 2 5(s)-hete => 2 5,15-dihete  (cytosol)
   Genes: 100764916

33. RE3476
   NADP+ + 5(s)-hete <=> H+ + NADPH + 5-oxo-(6e,8z,11z,14z)-eicosatetraenoic acid  (cytosol)
   Genes: 100689020 or 100752270 or 100689019

34. Carbonyl Reductase (NADPH)
   NADP+ + 5,12-dihydroxy-6,8,10,14-eicosatetraenoic acid <=> H+ + NADPH + 5-oxo-(6e,8z,11z,14z)-eicosatetraenoic acid  (cytosol)
   Genes: 100771290 or 100689021

35. RE3526
   o2 + 2 5-oxo-(6e,8z,11z,14z)-eicosatetraenoic acid => 2 5-oxo-12(s)-hydroxy-eicosa-6e,8z,10e,14z-tetraenoate  (cytosol)
   Genes: 100764620

36. RE3469
   5-oxo-12(s)-hydroxy-eicosa-6e,8z,10e,14z-tetraenoate <=> 5-oxo-6-trans-leukotriene b4  (cytosol)

37. RE3470
   NADP+ + 5,12-dihydroxy-6,8,10,14-eicosatetraenoic acid <=> H+ + NADPH + 5-oxo-12(s)-hydroxy-eicosa-6e,8z,10e,14z-tetraenoate  (cytosol)
   Genes: 100689020 or 100752270 or 100689019

38. RE3525
   o2 + 2 5(s)-hete => 2 5,12-dihydroxy-6,8,10,14-eicosatetraenoic acid  (cytosol)
   Genes: 100764620 or 100772492

39. Leukotriene-B4 20-Monooxygenase
   H+ + o2 + NADPH + 5,12-dihydroxy-6,8,10,14-eicosatetraenoic acid => h2o + NADP+ + 5,12,20-trihete  (cytosol)
   Genes: 100773614 or 100761725

40. Arachidonate 12-Lipoxygenase
   2 reduced glutathione + 12(S)-HPETE => h2o + oxidized glutathione + 12-hydroxyeicosatetraenoate  (cytosol)
   Genes: 100764620

41. Arachidonate 12-Lipoxygenase
   2 H+ + o2 + 12-hydroxyeicosatetraenoate => h2o + 11,12-dihydroxy-5(e),7(e),9(e),14(z)-eicosatetraenoate  (cytosol)
   Genes: 100764620

42. HMR_1074
   H+ + NADH + 12-hydroxyeicosatetraenoate <=> NAD+ + 12r-hydroxy-5z,8z,12z-eicosatrienoic acid  (cytosol)
   Genes: 100756865 or 100751291 or 100767329

43. RE3513
   o2 + 2 12-hydroxyeicosatetraenoate => 2 5,12-dihydroxy-6,8,10,14-eicosatetraenoic acid  (cytosol)

44. RE3522
   H+ + o2 + NADPH + 12-hydroxyeicosatetraenoate => h2o + NADP+ + 12,20-dihete  (cytosol)

45. Arachidonate 12-Lipoxygenase
   2 reduced glutathione + 8s-hydoperoxy-5z,9e,11z,14z-eicosatetraenoic acid => h2o + oxidized glutathione + 8s-hydroxy-5z,9e,11z,14z-eicosatetraenoic acid  (cytosol)
   Genes: 100764620

46. RE3521
   reduced glutathione + (5z,9e,14z)-(8xi,11r,12s)-11,12-epoxy-8-hydroxyicosa-5,9,14-trienoate <=> hepoxilin a3-c  (cytosol)

47. Prostaglandin-Endoperoxide Synthase
   o2 + H+ + NADPH + arachidonic acid => h2o + NADP+ + 15r-hydroxy-5z,8z,11z,13e-eicosatetraenoic acid  (peroxisome)
   Genes: 100751220 or 100770867

48. Arachidonate 5-Lipoxygenase
   o2 + 15r-hydroxy-5z,8z,11z,13e-eicosatetraenoic acid => h2o + 5(s),6(s)-epoxy-15(r)-hydroxyeicosatetraenoate  (peroxisome)
   Genes: 100772492

49. RE1952
   h2o + 5(s),6(s)-epoxy-15(r)-hydroxyeicosatetraenoate <=> 15-epi-lipoxin a4  (peroxisome)
   Genes: 100761937 or 100753937 or 100757328

50. RE1956
   h2o + 5(s),6(s)-epoxy-15(r)-hydroxyeicosatetraenoate <=> 15-epi-lipoxin b4  (peroxisome)
   Genes: 100761937 or 100753937 or 100757328

51. Prostaglandin-Endoperoxide Synthase
   o2 + H+ + NADPH + arachidonic acid => h2o + NADP+ + 15(r)-hydroxy-(5z,8z,11z,13e)-eicosatetraenoate  (endoplasmic reticulum)
   Genes: 100751220 or 100770867

52. RE2048
   o2 + 15(r)-hydroxy-(5z,8z,11z,13e)-eicosatetraenoate => h2o + 5(s),6(s)-epoxy-15(r)-hydroxyeicosatetraenoate  (endoplasmic reticulum)

53. RE1952
   h2o + 5(s),6(s)-epoxy-15(r)-hydroxyeicosatetraenoate <=> 15-epi-lipoxin a4  (endoplasmic reticulum)
   Genes: 100758590 or 100750792

54. RE1956
   h2o + 5(s),6(s)-epoxy-15(r)-hydroxyeicosatetraenoate <=> 15-epi-lipoxin b4  (endoplasmic reticulum)
   Genes: 100758590 or 100750792

55. Arachidonate:Oxygen 12-Oxidoreductase
   o2 + arachidonic acid => 12(S)-HPETE  (extracellular space)
   Genes: 100764620

56. RE3520
   12(S)-HPETE <=> (5z,9e,14z)-(8xi,11r,12s)-11,12-epoxy-8-hydroxyicosa-5,9,14-trienoate  (extracellular space)
   Genes: 100766810 or 100766519 or 100756109 or 100764638

57. Arachidonate:Oxygen 12-Oxidoreductase
   o2 + arachidonic acid => 12(S)-HPETE  (endoplasmic reticulum)
   Genes: 100764620

58. Arachidonate 12-Lipoxygenase
   2 reduced glutathione + 12(S)-HPETE => h2o + 12-hydroxyeicosatetraenoate + glutathione disulfide (oxidized glutathione)  (endoplasmic reticulum)
   Genes: 100764620

59. Arachidonate 5-Lipoxygenase
   o2 + 2 H+ + 12-hydroxyeicosatetraenoate => h2o + leukotriene b4(1-)  (endoplasmic reticulum)
   Genes: 100772492

60. RE3514
   o2 + H+ + NADPH + leukotriene b4(1-) => h2o + NADP+ + 5,12,20-trihete  (endoplasmic reticulum)
   Genes: (100761725 or 100774306) and 107976996

61. RE3513
   o2 + 2 12-hydroxyeicosatetraenoate => 2 leukotriene b4(1-)  (endoplasmic reticulum)

62. RE3522
   o2 + H+ + NADPH + 12-hydroxyeicosatetraenoate => h2o + NADP+ + 12,20-dihete  (endoplasmic reticulum)
   Genes: (100761725 or 100774306) and 107976996

63. Glutathione Peroxidase
   12(S)-HPETE <=> (5z,9e,14z)-(8xi,11r,12s)-11,12-epoxy-8-hydroxyicosa-5,9,14-trienoate  (endoplasmic reticulum)
   Genes: 100756109 or 100754867 or 100775000 or 100765235 or 100751356 or 100766519 or 100764638 or 100766810 or 100771188

64. RE3518
   o2 + H+ + NADPH + (5z,9e,14z)-(8xi,11r,12s)-11,12-epoxy-8-hydroxyicosa-5,9,14-trienoate => h2o + NADP+ + 20-oh-hepoxilin a3  (endoplasmic reticulum)
   Genes: 100754187

65. RE3519, EC 3.3.2.7
   h2o + (5z,9e,14z)-(8xi,11r,12s)-11,12-epoxy-8-hydroxyicosa-5,9,14-trienoate <=> (5z,9e,12s,14z)-8,11,12-trihydroxyicosa-5,9,14-trienoate  (endoplasmic reticulum)
   Genes: 100750792

66. RE3521
   (5z,9e,14z)-(8xi,11r,12s)-11,12-epoxy-8-hydroxyicosa-5,9,14-trienoate + reduced glutathione <=> hepoxilin a3-c  (endoplasmic reticulum)
   Genes: 100759236 or 100764249 or 100774867

67. Arachidonate:Oxygen 12-Oxidoreductase
   o2 + arachidonic acid => 12(S)-HPETE  (peroxisome)
   Genes: 100764620

68. Glutathione Peroxidase
   12(S)-HPETE <=> (5z,9e,14z)-(8xi,11r,12s)-11,12-epoxy-8-hydroxyicosa-5,9,14-trienoate  (peroxisome)
   Genes: 100756109 or 100754867 or 100775000 or 100765235 or 100751356 or 100766519 or 100764638 or 100766810 or 100771188

69. RE3519, EC 3.3.2.7
   h2o + (5z,9e,14z)-(8xi,11r,12s)-11,12-epoxy-8-hydroxyicosa-5,9,14-trienoate <=> (5z,9e,12s,14z)-8,11,12-trihydroxyicosa-5,9,14-trienoate  (peroxisome)
   Genes: 100757328

70. RE3521
   reduced glutathione + (5z,9e,14z)-(8xi,11r,12s)-11,12-epoxy-8-hydroxyicosa-5,9,14-trienoate <=> hepoxilin a3-c  (peroxisome)
   Genes: 100750691 or 100774867

71. RE1954
   H+ + NADPH + 15-oxo-lipoxin a4 <=> NADP+ + 13,14-dihydro-15-oxo-lipoxin a4  (cytosol)

72. RE2048
   o2 + 15(r)-hydroxy-(5z,8z,11z,13e)-eicosatetraenoate => h2o + 5(s),6(s)-epoxy-15(r)-hydroxyeicosatetraenoate  (nucleus)
   Genes: 100772492

73. RE2563
   h2o + 2-arachidonoylglycerol <=> H+ + arachidonic acid + glycerol  (cytosol)

74. Unspecific Monooxygenase
   H+ + o2 + NADPH + arachidonic acid => h2o + NADP+ + 7-Hydroxyarachidonic acid (7-hete)  (cytosol)
   Genes: 100766524 or 100750508 or 100766524 or 100754462 or 100765891 or 100765057 or 100769024 or 100759241 or 100751269 or 100755851 or 100769255 or 100761779 or 100766524 or 100766524 or 100772193 or 100766854 or 100763166 or 100771787 or 100772358 or 100774146

75. Unspecific Monooxygenase
   H+ + o2 + NADPH + arachidonic acid => h2o + NADP+ + 8-hydroxy-5z,9e,11z,14z-eicosatetraenoic acid  (cytosol)
   Genes: 100766524 or 100750508 or 100766524 or 100754462 or 100765891 or 100765057 or 100769024 or 100759241 or 100751269 or 100755851 or 100769255 or 100761779 or 100766524 or 100766524 or 100772193 or 100766854 or 100763166 or 100771787 or 100772358 or 100774146

76. Unspecific Monooxygenase
   H+ + o2 + NADPH + arachidonic acid => h2o + NADP+ + 9-hydroxy-5z,7e,11z,14z-eicosatetraenoic acid  (cytosol)
   Genes: 100766524 or 100750508 or 100766524 or 100754462 or 100765891 or 100765057 or 100769024 or 100759241 or 100751269 or 100755851 or 100769255 or 100761779 or 100766524 or 100766524 or 100772193 or 100766854 or 100763166 or 100771787 or 100772358 or 100774146

77. Unspecific Monooxygenase
   H+ + o2 + NADPH + arachidonic acid => h2o + NADP+ + 11-hete  (cytosol)
   Genes: 100766524 or 100750508 or 100766524 or 100754462 or 100765891 or 100765057 or 100769024 or 100759241 or 100751269 or 100755851 or 100769255 or 100761779 or 100766524 or 100766524 or 100772193 or 100766854 or 100763166 or 100771787 or 100772358 or 100774146

78. Unspecific Monooxygenase
   H+ + o2 + NADPH + arachidonic acid => h2o + NADP+ + 13-hydroxy-5z,8z,11z,14z-eicosatetraenoate  (cytosol)
   Genes: 100766524 or 100750508 or 100766524 or 100754462 or 100765891 or 100765057 or 100769024 or 100759241 or 100751269 or 100755851 or 100769255 or 100761779 or 100766524 or 100766524 or 100772193 or 100766854 or 100763166 or 100771787 or 100772358 or 100774146

79. HMR_0937
   H+ + o2 + NADPH + arachidonic acid => h2o + NADP+ + 16r-hydroxy-5z,8z,11z,14z-eicosatetraenoic acid  (cytosol)
   Genes: 100766524 or 100750508 or 100766524 or 100754462 or 100765891 or 100765057 or 100769024 or 100759241 or 100751269 or 100755851 or 100769255 or 100761779 or 100766524 or 100766524 or 100772193 or 100766854 or 100763166 or 100771787 or 100772358 or 100774146

80. Unspecific Monooxygenase
   H+ + o2 + NADPH + arachidonic acid => h2o + NADP+ + 17-hydroxy-5z,8z,11z,14z-eicosatetraenoic acid  (cytosol)
   Genes: 100766524 or 100750508 or 100766524 or 100754462 or 100765891 or 100765057 or 100769024 or 100759241 or 100751269 or 100755851 or 100769255 or 100761779 or 100766524 or 100766524 or 100772193 or 100766854 or 100763166 or 100771787 or 100772358 or 100774146

81. Unspecific Monooxygenase
   H+ + o2 + NADPH + arachidonic acid => h2o + NADP+ + 18-hydroxy-5z,8z,11z,14z-eicosatetraenoic acid  (cytosol)
   Genes: 100766524 or 100750508 or 100766524 or 100754462 or 100765891 or 100765057 or 100769024 or 100759241 or 100751269 or 100755851 or 100769255 or 100761779 or 100766524 or 100766524 or 100772193 or 100766854 or 100763166 or 100771787 or 100772358 or 100774146

82. Unspecific Monooxygenase
   H+ + o2 + NADPH + arachidonic acid => h2o + NADP+ + 19s-hydroxy-5z,8z,11z,14z-eicosatetraenoic acid  (cytosol)
   Genes: 100766524 or 100750508 or 100766524 or 100754462 or 100765891 or 100765057 or 100769024 or 100759241 or 100751269 or 100755851 or 100769255 or 100761779 or 100766524 or 100766524 or 100772193 or 100766854 or 100763166 or 100771787 or 100772358 or 100774146

83. Unspecific Monooxygenase
   H+ + o2 + NADPH + arachidonic acid => h2o + NADP+ + 5,6-eet  (cytosol)
   Genes: 100766524 or 100750508 or 100766524 or 100754462 or 100765891 or 100765057 or 100769024 or 100759241 or 100751269 or 100755851 or 100769255 or 100761779 or 100766524 or 100766524 or 100772193 or 100766854 or 100763166 or 100771787 or 100772358 or 100774146

84. Microsomal Epoxide Hydrolase
   h2o + 5,6-eet => 5,6-dihydroxy-8z,11z,14z-eicosatrienoic acid  (cytosol)
   Genes: 100757328 or 100750792

85. Unspecific Monooxygenase
   H+ + o2 + NADPH + arachidonic acid => h2o + NADP+ + 8,9-eet  (cytosol)
   Genes: 100766524 or 100750508 or 100766524 or 100754462 or 100765891 or 100765057 or 100769024 or 100759241 or 100751269 or 100755851 or 100769255 or 100761779 or 100766524 or 100766524 or 100772193 or 100766854 or 100763166 or 100771787 or 100772358 or 100774146

86. Microsomal Epoxide Hydrolase
   h2o + 8,9-eet => 8,9-dihydroxy-5z,11z,14z-eicosatrienoic acid  (cytosol)
   Genes: 100757328 or 100750792

87. HMR 0950
   H+ + o2 + NADPH + arachidonic acid => h2o + NADP+ + 11,12-eet  (cytosol)
   Genes: 100766524 or 100750508 or 100766524 or 100754462 or 100765891 or 100765057 or 100769024 or 100759241 or 100751269 or 100755851 or 100769255 or 100761779 or 100766524 or 100766524 or 100772193 or 100766854 or 100763166 or 100771787 or 100772358 or 100774146

88. Microsomal Epoxide Hydrolase
   h2o + 11,12-eet => 11,12-dihydroxy-5z,8z,14z-eicosatrienoic acid  (cytosol)
   Genes: 100757328 or 100750792

89. 3-Hydroxyacyl Coenzyme A Dehydrogenase
   atp c10h12n5o13p3 + 2 H+ + 2 h2o + NAD+ + o2 + CoA + 11,12-eet => amp c10h12n5o7p + diphosphate + NADH + hydrogen peroxide + acetyl-coa + Coronaric acid  (cytosol)
   Genes: 100754813 or 100757689 or 100767060 or 100755154 or 100761464 or 100753522 or 100754654 or 100774950 or 103161104 or 100756252 or 100758239 or 100761491 or 100754190 or 100752129 or 100770305 or 100689199 or 100768417 or 100765865 or 100765829 or 100764604 or 100773433 or 100753824 or 100758278

90. 3-Hydroxyacyl Coenzyme A Dehydrogenase
   atp c10h12n5o13p3 + 2 h2o + NAD+ + o2 + CoA + Coronaric acid => amp c10h12n5o7p + 5 H+ + diphosphate + NADH + hydrogen peroxide + acetyl-coa + 7,8-epoxy-(4z,10z)-hexadecadienoic acid  (cytosol)
   Genes: 100754813 or 100757689 or 100767060 or 100755154 or 100761464 or 100753522 or 100754654 or 100774950 or 103161104 or 100756252 or 100758239 or 100761491 or 100754190 or 100752129 or 100770305 or 100689199 or 100768417 or 100765865 or 100765829 or 100764604 or 100773433 or 100753824 or 100758278

91. 3-Hydroxyacyl Coenzyme A Dehydrogenase
   atp c10h12n5o13p3 + 2 h2o + NAD+ + o2 + CoA + 7,8-epoxy-(4z,10z)-hexadecadienoic acid => amp c10h12n5o7p + diphosphate + NADH + hydrogen peroxide + acetyl-coa + 5,6-epoxy-(8z)-tetradecenoic acid  (cytosol)
   Genes: 100754813 or 100757689 or 100767060 or 100755154 or 100761464 or 100753522 or 100754654 or 100774950 or 103161104 or 100756252 or 100758239 or 100761491 or 100754190 or 100752129 or 100770305 or 100689199 or 100768417 or 100765865 or 100765829 or 100764604 or 100773433 or 100753824 or 100758278

92. HMR 0954
   H+ + o2 + NADPH + arachidonic acid => h2o + NADP+ + 14,15-eet  (cytosol)
   Genes: 100766524 or 100750508 or 100766524 or 100754462 or 100765891 or 100765057 or 100769024 or 100759241 or 100751269 or 100755851 or 100769255 or 100761779 or 100766524 or 100766524 or 100772193 or 100766854 or 100763166 or 100771787 or 100772358 or 100774146

93. Microsomal Epoxide Hydrolase
   h2o + 14,15-eet => 14,15-dihydroxy-5z,8z,11z-eicosatrienoic acid  (cytosol)
   Genes: 100757328 or 100750792

94. 3-Hydroxyacyl Coenzyme A Dehydrogenase
   atp c10h12n5o13p3 + 2 h2o + NAD+ + o2 + CoA + 14,15-eet => amp c10h12n5o7p + diphosphate + NADH + hydrogen peroxide + acetyl-coa + 12(13)-epoxy-6z,9z-octadecadienoic acid  (cytosol)
   Genes: 100754813 or 100757689 or 100767060 or 100755154 or 100761464 or 100753522 or 100754654 or 100774950 or 103161104 or 100756252 or 100758239 or 100761491 or 100754190 or 100752129 or 100770305 or 100689199 or 100768417 or 100765865 or 100765829 or 100764604 or 100773433 or 100753824 or 100758278

95. 3-Hydroxyacyl Coenzyme A Dehydrogenase
   atp c10h12n5o13p3 + 2 h2o + NAD+ + o2 + CoA + 12(13)-epoxy-6z,9z-octadecadienoic acid => amp c10h12n5o7p + 2 H+ + diphosphate + NADH + hydrogen peroxide + acetyl-coa + 10,11-epoxy-(4z,7z)-hexadecadienoic acid  (cytosol)
   Genes: 100754813 or 100757689 or 100767060 or 100755154 or 100761464 or 100753522 or 100754654 or 100774950 or 103161104 or 100756252 or 100758239 or 100761491 or 100754190 or 100752129 or 100770305 or 100689199 or 100768417 or 100765865 or 100765829 or 100764604 or 100773433 or 100753824 or 100758278

96. 3-Hydroxyacyl Coenzyme A Dehydrogenase
   atp c10h12n5o13p3 + H+ + 2 h2o + NAD+ + o2 + CoA + 10,11-epoxy-(4z,7z)-hexadecadienoic acid => amp c10h12n5o7p + diphosphate + NADH + hydrogen peroxide + acetyl-coa + 8,9-epoxy-(5z)-tetradecenoic acid  (cytosol)
   Genes: 100754813 or 100757689 or 100767060 or 100755154 or 100761464 or 100753522 or 100754654 or 100774950 or 103161104 or 100756252 or 100758239 or 100761491 or 100754190 or 100752129 or 100770305 or 100689199 or 100768417 or 100765865 or 100765829 or 100764604 or 100773433 or 100753824 or 100758278

97. Prostaglandin-Endoperoxide Synthase
   H+ + o2 + NADPH + arachidonic acid => h2o + NADP+ + 15r-hydroxy-5z,8z,11z,13e-eicosatetraenoic acid  (cytosol)
   Genes: 100751220 or 100770867

98. Arachidonate 5-Lipoxygenase
   o2 + 15r-hydroxy-5z,8z,11z,13e-eicosatetraenoic acid => h2o + 5(s),6(s)-epoxy-15(r)-hydroxyeicosatetraenoate  (cytosol)
   Genes: 100772492

99. RE1952
   h2o + 5(s),6(s)-epoxy-15(r)-hydroxyeicosatetraenoate <=> 15-epi-lipoxin a4  (cytosol)
   Genes: 100757328 or 100761937 or 100753937

100. RE1956
   h2o + 5(s),6(s)-epoxy-15(r)-hydroxyeicosatetraenoate <=> 15-epi-lipoxin b4  (cytosol)
   Genes: 100757328 or 100761937 or 100753937

101. Arachidonate 12-Lipoxygenase
   o2 + arachidonic acid => 8s-hydoperoxy-5z,9e,11z,14z-eicosatetraenoic acid  (cytosol)
   Genes: 100764620

102. Arachidonate 12-Lipoxygenase
   o2 + arachidonic acid => (5z,8z,12e,14z)-(11r)-hydroperoxyeicosa-5,8,12,14-tetraenoic acid (11(r)-hpete)  (cytosol)
   Genes: 100764620

103. Fatty Acid Amide Hydrolase
   4 H+ + arachidonic acid + glycerol => 2 h2o + noladin-ether  (cytosol)
   Genes: 100771171

104. RE3286
   o2 + FADH2 + arachidonic acid => h2o + FAD + 5,6-eet  (cytosol)

105. RE3287
   o2 + FADH2 + arachidonic acid => h2o + FAD + 11,12-eet  (cytosol)

106. RE3288
   o2 + FADH2 + arachidonic acid => h2o + FAD + 8,9-eet  (cytosol)

107. RE3289
   o2 + FADH2 + arachidonic acid => h2o + FAD + 14,15-eet  (cytosol)

108. RE3041
   H+ + o2 + NADPH + leukotriene a4 cytosol => h2o + NADP+ + 5(s),6(s)-epoxy-15(s)-hydroxy-7e,9e,11z,13e-eicosatetraenoic acid anion; 5(s),6(s)-epoxy-15(s)-hete  (cytosol)
   Genes: 100764620

109. RE3041
   H+ + nadph(-4) + o2 + leukotriene a4(1-) => h2o + nadp(-3) + 5(s),6(s)-epoxy-15(s)-hydroxy-7e,9e,11z,13e-eicosatetraenoic acid anion; 5(s),6(s)-epoxy-15(s)-hete  (nucleus)
   Genes: 100772492

110. RE3286
   o2 + FADH2 + arachidonic acid => h2o + FAD + 5,6-eet  (endoplasmic reticulum)
   Genes: (100755851 or 100764768 or 100764471 or 100759241 or 100765057) and 107976996

111. RE3287
   o2 + FADH2 + arachidonic acid => h2o + FAD + 11,12-eet  (endoplasmic reticulum)
   Genes: (100755851 or 100754177 or 100764768 or 100764471 or 100765057 or 100751269 or 100765441 or 100762876) and 107976996

112. RE3288
   o2 + FADH2 + arachidonic acid => h2o + FAD + 8,9-eet  (endoplasmic reticulum)
   Genes: (100755851 or 100754177 or 100764768 or 100764471 or 100765057 or 100751269 or 100765441 or 100762876) and 107976996

113. RE3289
   o2 + FADH2 + arachidonic acid => h2o + FAD + 14,15-eet  (endoplasmic reticulum)
   Genes: (100755851 or 100754177 or 100764768 or 100759241 or 100751269 or 100765441 or 100762876 or 100764471 or 100765057) and 107976996

114. RE3474
   o2 + H+ + NADPH + 5(s)-hete => h2o + NADP+ + 20-hydroxy-5s-hete  (endoplasmic reticulum)
   Genes: (100761725 or 100774306) and 107976996

115. RE3475
   o2 + 2 5(s)-hete => 2 5,15-dihete  (nucleus)
   Genes: 100764916

116. RE3476
   NADP+ + 5(s)-hete <=> H+ + NADPH + 5-oxo-(6e,8z,11z,14z)-eicosatetraenoic acid  (peroxisome)
   Genes: 100771290

117. RE3526
   o2 + 2 5-oxo-(6e,8z,11z,14z)-eicosatetraenoic acid => 2 5-oxo-12(s)-hydroxy-eicosa-6e,8z,10e,14z-tetraenoate  (peroxisome)

118. RE3470
   NADP+ + leukotriene b4(1-) <=> H+ + NADPH + 5-oxo-12(s)-hydroxy-eicosa-6e,8z,10e,14z-tetraenoate  (peroxisome)
   Genes: 100771290

119. RE3513
   o2 + 2 12-hydroxyeicosatetraenoate => 2 leukotriene b4(1-)  (nucleus)
   Genes: 100772492

120. RE3520
   12(S)-HPETE <=> (5z,9e,14z)-(8xi,11r,12s)-11,12-epoxy-8-hydroxyicosa-5,9,14-trienoate  (cytosol)
   Genes: 100765235

121. RE3518
   H+ + o2 + NADPH + (5z,9e,14z)-(8xi,11r,12s)-11,12-epoxy-8-hydroxyicosa-5,9,14-trienoate => h2o + NADP+ + 20-oh-hepoxilin a3  (cytosol)

122. RE3519, EC 3.3.2.7
   h2o + (5z,9e,14z)-(8xi,11r,12s)-11,12-epoxy-8-hydroxyicosa-5,9,14-trienoate <=> (5z,9e,12s,14z)-8,11,12-trihydroxyicosa-5,9,14-trienoate  (cytosol)
   Genes: 100757328

123. RE3520
   12(S)-HPETE <=> (5z,9e,14z)-(8xi,11r,12s)-11,12-epoxy-8-hydroxyicosa-5,9,14-trienoate  (mitochondrion)
   Genes: 100771188 or 100765235

124. RE3521
   reduced glutathione + (5z,9e,14z)-(8xi,11r,12s)-11,12-epoxy-8-hydroxyicosa-5,9,14-trienoate <=> hepoxilin a3-c  (mitochondrion)
   Genes: 100750691 or 100764455 or 100774867

125. RE3520
   12(S)-HPETE <=> (5z,9e,14z)-(8xi,11r,12s)-11,12-epoxy-8-hydroxyicosa-5,9,14-trienoate  (nucleus)
   Genes: 100765235

126. RE3525
   o2 + 2 5(s)-hete => 2 leukotriene b4(1-)  (nucleus)

127. RE3525
   o2 + 2 5(s)-hete => 2 leukotriene b4(1-)  (endoplasmic reticulum)

128. RE3525
   o2 + 2 5(s)-hete => 2 leukotriene b4(1-)  (peroxisome)

129. Formation of 15-Keto-Prostaglandin F2A
   NAD+ + prostaglandin f2alpha <=> H+ + NADH + 15-keto-prostaglandin f2a  (cytosol)
   Genes: 100755116

Genes: 100766524, 100750508, 100754462, 100765891, 100765057, 100769024, 100759241, 100751269, 100755851, 100769255, 100761779, 100772193, 100766854, 100763166, 100771787, 100772358, 100774146, 100757328, 100750792, 100751356, 100756109, 100764638, 100766519, 100766810, 100771188, 100775000, 100754867, 100765235, 100771290, 100689021, 100764916, 100754473, 100751220, 100770867, 100772492, 100764620, 100754813, 100757689, 100767060, 100755154, 100761464, 100753522, 100754654, 100774950, 103161104, 100756252, 100758239, 100761491, 100754190, 100752129, 100770305, 100689199, 100768417, 100765865, 100765829, 100764604, 100773433, 100753824, 100758278, 100756865, 100751291, 100767329, 100771171, 100761937, 100753937, 100758590, 100754187, 100764768, 100764471, 107976996, 100754177, 100765441, 100762876, 100689020, 100752270, 100689019, 100761725, 100774306, 100773614, 100750691, 100764455, 100774867, 100759236, 100764249, 100755116

Subsystem: ARACHIDONIC ACID METABOLISM